Cardiolipin Biosynthesis CL(i-14:0/21:0/23:0/23:0) (SMP0339564)

Organism: Mus musculus
Category: Metabolite Pathway / Metabolic

Summary
Cardiolipin (CL) is an important component of the inner mitochondrial membrane where it constitutes about 20% of the total lipid composition. It is essential for the optimal function of numerous enzymes that are involved in mitochondrial energy metabolism (Wikipedia). Cardiolipin biosynthesis occurs mainly in the mitochondria, but there also exists an alternative synthesis route for CDP-diacylglycerol that takes place in the endoplasmic reticulum. This second route may supplement this pathway. All membrane-localized enzymes are coloured dark green in the image. First, dihydroxyacetone phosphate (or glycerone phosphate) from glycolysis is used by the cytosolic enzyme glycerol-3-phosphate dehydrogenase [NAD(+)] to synthesize sn-glycerol 3-phosphate. Second, the mitochondrial outer membrane enzyme glycerol-3-phosphate acyltransferase esterifies an acyl-group to the sn-1 position of sn-glycerol 3-phosphate to form 1-acyl-sn-glycerol 3-phosphate (lysophosphatidic acid or LPA). Third, the enzyme 1-acyl-sn-glycerol-3-phosphate acyltransferase converts LPA into phosphatidic acid (PA or 1,2-diacyl-sn-glycerol 3-phosphate) by esterifying an acyl-group to the sn-2 position of the glycerol backbone. PA is then transferred to the inner mitochondrial membrane to continue cardiolipin synthesis. Fourth, magnesium-dependent phosphatidate cytidylyltransferase catalyzes the conversion of PA into CDP-diacylglycerol. Fifth, CDP-diacylglycerol--glycerol-3-phosphate 3-phosphatidyltransferase synthesizes phosphatidylglycerophosphate (PGP). Sixth, phosphatidylglycerophosphatase and protein-tyrosine phosphatase dephosphorylates PGP to form phosphatidylglycerol (PG). Last, cardiolipin synthase catalyzes the synthesis of cardiolipin by transferring a phosphatidyl group from a second CDP-diacylglycerol to PG. It requires a divalent metal cation cofactor.

References
PMID 3027100, PMID 3755721, PMID 3015943, PMID 1721057, PMID 16682971, PMID 16141072